One subsystem of BOM_ss5_Exudophore (dr-richard-barker/Myco_tissue_RNAseq), a genome-scale metabolic model of an organism or community that the file does not name: 4 reactions and 20 genes.
The model file names no subsystems; reactions are grouped by the subsystem or pathway that their identifiers have in BiGG, VMH, KEGG or MetaCyc, so a group may be only a fragment of its pathway.

1. 2'-Deoxyadenosine 5'-diphosphate:oxidized-thioredoxin 2'-oxidoreductase, EC 1.17.4.1
   trdrd + ADP → trdox + H2O + dADP  (cytosol)
   Genes: KAN1677789.1 or KAN1677790.1 or KAN1687327.1 or KAN1687328.1

2. ATP:dADP phosphotransferase, EC 2.7.4.6
   dADP + ATP → dATP + ADP  (cytosol)
   Genes: KAN1671197.1

3. Deoxyguanosine 5'-triphosphate:DNA deoxynucleotidyltransferase (DNA-directed), EC 2.7.7.7
   PPi → dGTP  (cytosol)
   Genes: KAN1671247.1 or KAN1674950.1 or KAN1678898.1 or KAN1685948.1

4. GTP:RNA guanylyltransferase (DNA-directed), EC 2.7.7.48, 2.7.7.6
   PPi → GTP  (cytosol)
   Genes: KAN1674111.1 or KAN1675207.1 or KAN1683412.1 or KAN1683413.1 or KAN1683498.1 or KAN1687089.1 or KAN1688515.1 or KAN1688599.1 or KAN1692434.1 or KAN1692884.1 or KAN1694045.1

Subsystem: Purine metabolism